Path2Models BMID000000140793: Nitrogen metabolism
Organism: Methylibium petroleiphilum (strain PM1)
20 reactions and 44 genes.
The model assigns no subsystems; reactions are grouped by the KEGG pathway of their KEGG reaction, so a group may be only a fragment of its pathway. Arrows are two-way because the pipeline did not curate directions.

1. L-Glutamate:ammonia ligase (ADP-forming) (MNXR32767_i), EC 6.3.1.2
   H(+) + L-glutamine zwitterion + ADP + phosphate <-> NH4(+) + ATP + L-glutamate  (intracellular)
   Genes: Mpe_A1901 or Mpe_A1911 or Mpe_A2076 or Mpe_A1913 or MetaCyc_GHBE_1924_MONOMER or MetaCyc_GHBE_1934_MONOMER or MetaCyc_GHBE_2102_MONOMER
   KEGG R00253

2. L-Glutamate:NADP+ oxidoreductase (transaminating) (MNXR31609_i), EC 1.4.1.13
   H(+) + 2-oxoglutarate + L-glutamine zwitterion + NADPH <-> NADP(+) + 2 L-glutamate  (intracellular)
   Genes: Mpe_A3102 or Mpe_A3103 or Mpe_A3745 or Mpe_A2724 or MetaCyc_GHBE_3665_MONOMER
   KEGG R00114

3. L-glutamate:NAD+ oxidoreductase (transaminating) (MNXR31608_i), EC 1.4.1.14
   H(+) + NADH(2-) + 2-oxoglutarate + L-glutamine zwitterion <-> NAD(+) + 2 L-glutamate  (intracellular)
   Genes: Mpe_A3102 or Mpe_A3103 or Mpe_A3745 or Mpe_A2724 or MetaCyc_GHBE_3665_MONOMER or MetaCyc_GHBE_3139_MONOMER or MetaCyc_GHBE_3140_MONOMER
   KEGG R00093

4. L-glutamate:NAD+ oxidoreductase (deaminating) (MNXR32818_i), EC 1.4.1.2, 1.4.1.3, 1.4.1.4
   H2O + NAD(+) + L-glutamate <-> H(+) + NADH(2-) + NH4(+) + 2-oxoglutarate  (intracellular)
   Genes: Mpe_A3745 or Mpe_A3102 or Mpe_A3103
   KEGG R00243

5. L-Glutamate:NADP+ oxidoreductase (deaminating) (MNXR33333_i), EC 1.4.1.13, 1.4.1.2, 1.4.1.3, 1.4.1.4
   H2O + NADP(+) + L-glutamate <-> H(+) + NH4(+) + 2-oxoglutarate + NADPH  (intracellular)
   Genes: Mpe_A3745 or Mpe_A3102 or Mpe_A3103 or MetaCyc_GHBE_3790_MONOMER or MetaCyc_GHBE_3665_MONOMER
   KEGG R00248

6. L-glutamate:ferredoxin oxidoreductase (transaminating) (MNXR35431_i), EC 1.4.7.1
   2 H(+) + 2 reduced ferredoxin + 2-oxoglutarate + L-glutamine zwitterion <-> 2 oxidized ferredoxin + 2 L-glutamate  (intracellular)
   Genes: MetaCyc_GHBE_3665_MONOMER
   KEGG R00021

7. nitrite:ferredoxin oxidoreductase (MNXR7602_i), EC 1.7.7.2
   nitrite + 2 oxidized ferredoxin + H2O <-> 2 reduced ferredoxin + nitrate  (intracellular)
   Genes: Mpe_A1705 or Mpe_A1706 or Mpe_A1707 or Mpe_A1708 or Mpe_A2319
   KEGG R00791

8. Ammonia:ferredoxin oxidoreductase (MNXR56716_i), EC 1.7.7.1
   7 H(+) + nitrite + 6 reduced ferredoxin <-> NH4(+) + 6 oxidized ferredoxin + 2 H2O  (intracellular)
   Genes: Mpe_A2317 or Mpe_A2318
   KEGG R00790

9. Formamide amidohydrolase (MNXR2273_i), EC 3.5.1.49
   formamide + H2O <-> NH4(+) + formate  (intracellular)
   Genes: Mpe_A3592 or MetaCyc_GHBE_3637_MONOMER
   KEGG R00524

10. NIRBD-RXN.c (MNXR55793_i), EC 1.6.6.-, 1.7.1.4
   5 H(+) + 3 NADH(2-) + nitrite <-> NH4(+) + 2 H2O + 3 NAD(+)  (intracellular)
   Genes: Mpe_A2317 or Mpe_A2318
   KEGG R00787

11. nitrite:NAD+ oxidoreductase (MNXR10236_i), EC 1.17.3.2, 1.7.1.1, 1.7.1.2
   H(+) + NADH(2-) + nitrate <-> nitrite + H2O + NAD(+)  (intracellular)
   Genes: Mpe_A1705 or Mpe_A1706 or Mpe_A1707 or Mpe_A1708 or Mpe_A2319 or MetaCyc_GHBE_2349_MONOMER
   KEGG R00794

12. nitrite:acceptor oxidoreductase (MNXR56726_i), EC 1.7.99.4
   nitrite + H2O + an oxidized electron acceptor <-> nitrate + AH2  (intracellular)
   Genes: Mpe_A1705 or Mpe_A1706 or Mpe_A1707 or Mpe_A1708 or Mpe_A2319 or MetaCyc_GHBE_1727_MONOMER or MetaCyc_GHBE_1728_MONOMER or MetaCyc_GHBE_1729_MONOMER or MetaCyc_GHBE_1730_MONOMER
   KEGG R00798

13. nitrite:NADP+ oxidoreductase (MNXR6576_i), EC 1.7.1.1, 1.7.1.2, 1.7.1.3
   H(+) + nitrate + NADPH <-> nitrite + H2O + NADP(+)  (intracellular)
   Genes: Mpe_A1705 or Mpe_A1706 or Mpe_A1707 or Mpe_A1708 or Mpe_A2319
   KEGG R00796

14. Nitrite reductase (NAD(P)H) (MNXR55794_i), EC 1.7.1.4
   5 H(+) + nitrite + 3 NADPH <-> NH4(+) + 2 H2O + 3 NADP(+)  (intracellular)
   Genes: Mpe_A2317 or Mpe_A2318 or MetaCyc_GHBE_1525_MONOMER or MetaCyc_GHBE_2347_MONOMER or MetaCyc_GHBE_2348_MONOMER
   KEGG R00789

15. Nitrile aminohydrolase (MNXR14622_i), EC 3.5.5.1, 3.5.5.2, 3.5.5.5, 3.5.5.7
   2 H2O + a nitrile <-> NH4(+) + fatty acid anion  (intracellular)
   Genes: Mpe_A0244 or MetaCyc_GHBE_1002_MONOMER or MetaCyc_GHBE_3522_MONOMER or MetaCyc_GHBE_244_MONOMER
   KEGG R00540

16. ammonia:ferricytochrome-c oxidoreductase (MNXR16264_i), EC 1.7.2.2
   6 H(+) + nitrite + 6 ferrocytochrome c <-> NH4(+) + 2 H2O + 6 ferricytochrome c  (intracellular)
   Genes: Mpe_A2317 or Mpe_A2318
   KEGG R05712

17. carbamate hydro-lyase (MNXR8788_i), EC 3.5.1.110, 4.2.1.104
   2 H(+) + carbamate <-> CO(2) + NH4(+)  (intracellular)
   KEGG R07316

18. carbonate hydro-lyase (carbon-dioxide-forming) (MNXR2856_i), EC 1.6.5.4, 4.2.1.1
   H(+) + bicarbonate <-> CO(2) + H2O  (intracellular)
   Genes: Mpe_A1703 or Mpe_A3369 or MetaCyc_GHBE_4444_MONOMER or MetaCyc_GHBE_1725_MONOMER or MetaCyc_GHBE_3408_MONOMER
   KEGG R00132, R10092

19. Cyanate C-N-lyase (MNXR8787_i), EC 4.2.1.104
   H(+) + CO(2) + carbamate <-> H(+) + isocyanic acid + bicarbonate  (intracellular)
   Genes: Mpe_A3484
   KEGG R03546

20. ethylnitronate:oxygen 2-oxidoreductase (nitrite-forming) (MNXR59104_i), EC 1.13.12.16
   H(+) + nitrite + H2O + flavin mononucleotide + acetaldehyde <-> FMNH2 + nitroethane + dioxygen  (intracellular)
   Genes: Mpe_A1299 or Mpe_A3247
   KEGG R00025

Genes: Mpe_A3102, Mpe_A3103, Mpe_A3745, Mpe_A2724, MetaCyc_GHBE_3665_MONOMER, MetaCyc_GHBE_3139_MONOMER, MetaCyc_GHBE_3140_MONOMER, MetaCyc_GHBE_3790_MONOMER, Mpe_A1901, Mpe_A1911, Mpe_A2076, Mpe_A1913, MetaCyc_GHBE_1924_MONOMER, MetaCyc_GHBE_1934_MONOMER, MetaCyc_GHBE_2102_MONOMER, Mpe_A3592, MetaCyc_GHBE_3637_MONOMER, Mpe_A1705, Mpe_A1706, Mpe_A1707, Mpe_A1708, Mpe_A2319, MetaCyc_GHBE_1727_MONOMER, MetaCyc_GHBE_1728_MONOMER, MetaCyc_GHBE_1729_MONOMER, MetaCyc_GHBE_1730_MONOMER, Mpe_A1299, Mpe_A3247, Mpe_A2317, Mpe_A2318, MetaCyc_GHBE_1525_MONOMER, MetaCyc_GHBE_2347_MONOMER, MetaCyc_GHBE_2348_MONOMER, Mpe_A0244, MetaCyc_GHBE_1002_MONOMER, MetaCyc_GHBE_3522_MONOMER, MetaCyc_GHBE_244_MONOMER, Mpe_A1703, Mpe_A3369, MetaCyc_GHBE_4444_MONOMER, MetaCyc_GHBE_1725_MONOMER, MetaCyc_GHBE_3408_MONOMER, Mpe_A3484, MetaCyc_GHBE_2349_MONOMER